A KEGG organism pathway
Organism: Aliarcobacter butzleri ED-1 (Prokaryotes > Bacteria > Campylobacterota > Aliarcobacter)
Genes are placed on KEGG's reference pathway by orthology. The organism may not use every step.

[Reaction sequence 1]
Step 1: Pimeloyl-[acyl-carrier protein] => 8-Amino-7-oxononanoate. Pimeloyl-[acyl-carrier protein] + L-Alanine <=> 8-Amino-7-oxononanoate + Acyl-carrier protein + CO2 (R10124, EC 2.3.1.47). Catalysed by 8-amino-7-oxononanoate synthase: ABED_0237.
Step 2: New starting compound: Pimeloyl-CoA => 8-Amino-7-oxononanoate. Pimeloyl-CoA + L-Alanine <=> 8-Amino-7-oxononanoate + CoA + CO2 (R03210, EC 2.3.1.47). Catalysed by 8-amino-7-oxononanoate synthase: ABED_0237.
Step 3: 8-Amino-7-oxononanoate => 7,8-Diaminononanoate. S-Adenosyl-L-methionine + 8-Amino-7-oxononanoate <=> S-Adenosyl-4-methylthio-2-oxobutanoate + 7,8-Diaminononanoate (R03231, EC 2.6.1.62). Catalysed by adenosylmethionine---8-amino-7-oxononanoate aminotransferase: ABED_1519.
Step 4: 7,8-Diaminononanoate => Dethiobiotin. ATP + 7,8-Diaminononanoate + CO2 <=> ADP + Orthophosphate + Dethiobiotin (R03182, EC 6.3.3.3). Catalysed by dethiobiotin synthetase: ABED_1732.
Step 5: Dethiobiotin => Biotin. Dethiobiotin + Sulfur donor + 2 S-Adenosyl-L-methionine + 2 e- + 2 H+ <=> Biotin + 2 L-Methionine + 2 5'-Deoxyadenosine (R01078, EC 2.8.1.6). Catalysed by biotin synthase: ABED_2047.

[Reaction sequence 2 (genes listed for only part of it)]
Step 1: Malonyl-[acyl-carrier protein] => Malonyl-[acp] methyl ester. S-Adenosyl-L-methionine + Malonyl-[acyl-carrier protein] <=> S-Adenosyl-L-homocysteine + Malonyl-[acp] methyl ester (R09543, EC 2.1.1.197). Catalysed by malonyl-CoA O-methyltransferase: ABED_2081.
Step 2: Malonyl-[acp] methyl ester => 3-Ketoglutaryl-[acp] methyl ester. Malonyl-[acp] methyl ester + Malonyl-[acyl-carrier protein] <=> 3-Ketoglutaryl-[acp] methyl ester + CO2 + Acyl-carrier protein (R10115, EC 2.3.1.179). Catalysed by 3-oxoacyl-[acyl-carrier-protein] synthase II: ABED_1863.
Step 3: 3-Ketoglutaryl-[acp] methyl ester => 3-Hydroxyglutaryl-[acp] methyl ester. 3-Ketoglutaryl-[acp] methyl ester + NADPH + H+ <=> 3-Hydroxyglutaryl-[acp] methyl ester + NADP+ (R10116, EC 1.1.1.100). Catalysed by 3-oxoacyl-[acyl-carrier protein] reductase: ABED_1865.
Step 4: 3-Hydroxyglutaryl-[acp] methyl ester => Enoylglutaryl-[acp] methyl ester. 3-Hydroxyglutaryl-[acp] methyl ester <=> Enoylglutaryl-[acp] methyl ester + H2O (R10117, EC 4.2.1.59). Catalysed by 3-hydroxyacyl-[acyl-carrier-protein] dehydratase: ABED_2026.
Step 5: Enoylglutaryl-[acp] methyl ester => Glutaryl-[acp] methyl ester. Enoylglutaryl-[acp] methyl ester + NADPH + H+ <=> Glutaryl-[acp] methyl ester + NADP+ (R10118, EC 1.3.1.10). Catalysed by enoyl-[acyl-carrier protein] reductase I: ABED_1930.
Step 6: Glutaryl-[acp] methyl ester => 3-Ketopimeloyl-[acp] methyl ester. Glutaryl-[acp] methyl ester + Malonyl-[acyl-carrier protein] <=> 3-Ketopimeloyl-[acp] methyl ester + CO2 + Acyl-carrier protein (R10119, EC 2.3.1.179). Catalysed by 3-oxoacyl-[acyl-carrier-protein] synthase II: ABED_1863.
Step 7: 3-Ketopimeloyl-[acp] methyl ester => 3-Hydroxypimeloyl-[acp] methyl ester. 3-Ketopimeloyl-[acp] methyl ester + NADPH + H+ <=> 3-Hydroxypimeloyl-[acp] methyl ester + NADP+ (R10120, EC 1.1.1.100). Catalysed by 3-oxoacyl-[acyl-carrier protein] reductase: ABED_1865.
Step 8: 3-Hydroxypimeloyl-[acp] methyl ester => Enoylpimeloyl-[acp] methyl ester. 3-Hydroxypimeloyl-[acp] methyl ester <=> Enoylpimeloyl-[acp] methyl ester + H2O (R10121, EC 4.2.1.59). Catalysed by 3-hydroxyacyl-[acyl-carrier-protein] dehydratase: ABED_2026.
Step 9: Enoylpimeloyl-[acp] methyl ester => Pimeloyl-[acyl-carrier protein] methyl ester. Enoylpimeloyl-[acp] methyl ester + NADPH + H+ <=> Pimeloyl-[acyl-carrier protein] methyl ester + NADP+ (R10122, EC 1.3.1.10). Catalysed by enoyl-[acyl-carrier protein] reductase I: ABED_1930.
Step 10: Pimeloyl-[acyl-carrier protein] methyl ester => Pimeloyl-[acyl-carrier protein]. Reaction R09725. No gene is listed for this step.

[Further reactions]
  8-Amino-7-(carboxyamino)nonanoate => Dethiobiotin. 8-Amino-7-(carboxyamino)nonanoate + ATP <=> Dethiobiotin + ADP + Orthophosphate (R12934, EC 6.3.3.3). Catalysed by dethiobiotin synthetase: ABED_1732.
  Biotin => Biotinyl-5'-AMP. ATP + Biotin <=> Diphosphate + Biotinyl-5'-AMP (R01074, EC 6.3.4.15). Catalysed by BirA family transcriptional regulator, biotin operon repressor / biotin---[acetyl-CoA-carboxylase] ligase: ABED_1488.
  Biotinyl-5'-AMP => Holo-[carboxylase]. Biotinyl-5'-AMP + Apo-[carboxylase] <=> AMP + Holo-[carboxylase] (R05145, EC 6.3.4.15). Catalysed by BirA family transcriptional regulator, biotin operon repressor / biotin---[acetyl-CoA-carboxylase] ligase: ABED_1488.

This pathway is Biotin metabolism - Aliarcobacter butzleri ED-1.
KEGG pathway abt00780
Class: Metabolism > Metabolism of cofactors and vitamins

[Modules complete in this genome]
  Biotin biosynthesis, pimeloyl-ACP/CoA => biotin (M00123)
